163_or_mb1_mdr_rdr_dp_mb2_lib_bz_fix (JorgeAEP/JorgeEspejel_MasterThesis): 4 hydroxyphenylacetate catabolism
Organism: an organism or community that the file does not name
6 reactions and 8 genes.
The model file names no subsystems; reactions are grouped by the subsystem or pathway that their identifiers have in BiGG, VMH, KEGG or MetaCyc, so a group may be only a fragment of its pathway.

1. 2hh24dd hydratase (2HH24DDH)
   2-Hydroxyhepta-2-4-dienedioate + H2O => 4-Hydroxy-2-ketopimelate  (cytosol)
   Genes: PLDIME_05181

2. 4h2kpi Lyase (4H2KPILY), EC 4.1.2.52
   4-Hydroxy-2-ketopimelate => Pyruvate + Succinic semialdehyde  (cytosol)
   Genes: PLDIME_05180

3. 4 hydroxyphenylacetate 3 monooxygenase nadh (HPA3MO), EC 1.14.14.9
   4-Hydroxyphenylacetate + H+ + NADH + O2 => 3-4-Dihydroxyphenylacetate + H2O + NAD+  (cytosol)
   Genes: PLDIME_04426 or PLDIME_05636

4. 3 4 dihydroxyphenylacetate 2 3 dioxygenase (DHPDO), EC 1.13.11.15
   3-4-Dihydroxyphenylacetate + O2 => 2-Hydroxy-5-carboxymethylmuconate-Semialdehyde + H+  (cytosol)
   Genes: PLDIME_05184

5. 4 carboxy 2 hydroxymuconate 6 semialdehyde dehydrogenase (CMCMSAD), EC 1.1.1.312, 1.2.1.60
   2-Hydroxy-5-carboxymethylmuconate-Semialdehyde + H2O + NAD+ => 5-Carboxymethyl-2-hydroxymuconate + 2 H+ + NADH  (cytosol)
   Genes: PLDIME_05185

6. 5 carboxymethyl 2 hydroxymuconate delta isomerase (CMHMI), EC 5.3.3.10
   5-Carboxymethyl-2-hydroxymuconate => 5-Carboxy-2-oxohept-3-enedioate  (cytosol)
   Genes: PLDIME_00708 or PLDIME_05183